A KEGG organism pathway
Organism: Corynebacterium glutamicum SCgG1 (Prokaryotes > Bacteria > Actinomycetota > Corynebacterium)
Derived from the reference map by orthology, which does not show that the pathway is active here.

## Reactions
L-Tyrosine <=> 3-(4-Hydroxyphenyl)pyruvate. L-Tyrosine + 2-Oxoglutarate <=> 3-(4-Hydroxyphenyl)pyruvate + L-Glutamate (R00734, EC 2.6.1.9). Catalysed by histidinol-phosphate aminotransferase: C624_01445, C624_10160.
2,5-Dihydroxybenzoate => Maleylpyruvate. 2,5-Dihydroxybenzoate + Oxygen <=> Maleylpyruvate (R02656, EC 1.13.11.4). Catalysed by gentisate 1,2-dioxygenase: C624_14840.
Maleylpyruvate <=> 3-Fumarylpyruvate (R03868, EC 5.2.1.4). Catalysed by maleylpyruvate isomerase: C624_14830.
3-Fumarylpyruvate => Pyruvate + Fumarate. 3-Fumarylpyruvate + H2O <=> Fumarate + Pyruvate (R01085, EC 3.7.1.5). Catalysed by acylpyruvate hydrolase: C624_14835.
4-Hydroxyphenylacetaldehyde => 4-Hydroxyphenylethanol. 4-Hydroxyphenylethanol + NAD+ <=> 4-Hydroxyphenylacetaldehyde + NADH + H+ (R04304, EC 1.1.1.90). Catalysed by aryl-alcohol dehydrogenase: C624_11895, C624_12100.
2,4-Dihydroxyhept-2-enedioate => Succinate semialdehyde. Succinate semialdehyde + Pyruvate <=> 2,4-Dihydroxyhept-2-enedioate (R01647, EC 4.1.2.52). Catalysed by 4-hydroxy-2-oxoheptanedioate aldolase: C624_00765.
Succinate semialdehyde => Succinate. Succinate semialdehyde + NAD+ + H2O <=> Succinate + NADH + H+ (R00713, EC 1.2.1.16). Catalysed by succinate-semialdehyde dehydrogenase / glutarate-semialdehyde dehydrogenase: C624_00330, C624_02975, C624_04115, gabD2 (C624_13320).
Succinate semialdehyde => Succinate. Succinate semialdehyde + NADP+ + H2O <=> Succinate + NADPH + H+ (R00714, EC 1.2.1.16, 1.2.1.79). Catalysed by succinate-semialdehyde dehydrogenase / glutarate-semialdehyde dehydrogenase: C624_00330, C624_02975, C624_04115, gabD2.
3,4-Dihydroxyphenylethyleneglycol <=> 3,4-Dihydroxymandelaldehyde. 3,4-Dihydroxyphenylethyleneglycol + NAD+ <=> 3,4-Dihydroxymandelaldehyde + NADH + H+ (R04880, EC 1.1.1.1). Catalysed by S-(hydroxymethyl)glutathione dehydrogenase / alcohol dehydrogenase: C624_00825; alcohol dehydrogenase, propanol-preferring: C624_13730.

Name of this pathway: Tyrosine metabolism - Corynebacterium glutamicum SCgG1
KEGG pathway cgs00350
Class: Metabolism > Amino acid metabolism
